Terpenoid backbone biosynthesis in Clostridioides difficile R20291
Subsystem of Clostridium difficile R20291 (cgj-tang/MAMBO_MCMC_run), a genome-scale metabolic model of Clostridioides difficile R20291. It holds 6 reactions and 4 genes.
The model file names no subsystems; reactions are grouped by the subsystem or pathway that their identifiers have in BiGG, VMH, KEGG or MetaCyc, so a group may be only a fragment of its pathway.

reaction | equation | compartment | EC | gene rule | PMID
DMPPS2r: 4-hydroxy-3-methylbut-2-enyl diphosphate reductase (NADP), reversible | 1-hydroxy-2-methyl-2-(E)-butenyl 4-diphosphate + H+ + NADPH <-> Dimethylallyl diphosphate + H2O + NADP+ | cytosol | 1.17.1.2 | 645463.20.peg.1852 | -
DXPRIr: 1-deoxy-D-xylulose reductoisomerase, reversible | 1-deoxy-D-xylulose 5-phosphate + H+ + NADPH <-> 2-C-methyl-D-erythritol 4-phosphate + NADP+ | cytosol | 1.1.1.267 | 645463.20.peg.2208 | -
IPDPS2: isopentenyl-diphosphateNAD(P)+ oxidoreductase | 1-hydroxy-2-methyl-2-(E)-butenyl 4-diphosphate + H+ + NADPH -> H2O + Isopentenyl diphosphate + NADP+ | cytosol | 1.17.1.2 | 645463.20.peg.1852 | -
GGTT: geranylgeranyltranstransferase | 2-trans,6-trans,10-trans-geranylgeranyl diphosphate(3-) + Isopentenyl diphosphate -> all-trans-Pentaprenyl diphosphate + Diphosphate | cytosol | 2.5.1.81 | 645463.20.peg.3374 or 645463.20.peg.1119 | -
PPTT: trans-pentaprenyltranstransferase | Isopentenyl diphosphate + all-trans-Pentaprenyl diphosphate -> all-trans-Hexaprenyl diphosphate + Diphosphate | cytosol | 2.5.1.90 | 645463.20.peg.3374 or 645463.20.peg.1119 | -
HETT: all-trans-Heptaprenyltransferase | all-trans-Heptaprenyl diphosphate + Isopentenyl diphosphate -> all-trans-Octaprenyl diphosphate + Diphosphate | cytosol | 2.5.1.90 | 645463.20.peg.1119 | -

Genes: 645463.20.peg.1852, 645463.20.peg.2208, 645463.20.peg.3374, 645463.20.peg.1119